# Phenylethylamine Metabolism (SMP0471718)

Organism: Pantoea agglomerans IG1
Category: Metabolite Pathway / Metabolic
Propagated by homology from SMP0002041

## Summary
The process of phenylethylamine metabolism starts with 2-phenylethylamine interacting with an oxygen molecule and a water molecule in the periplasmic space through a phenylethylamine oxidase. This reaction results in the release of a hydrogen peroxide, ammonium and phenylacetaldehyde. Phenylacetaldehyde is introduced into the cytosol and degraded into phenylacetate by reaction with a phenylacetaldehyde dehydrogenase. This reaction involves phenylacetaldehyde interacting with NAD, and a water molecule and then resulting in the release of NADH, and 2 hydrogen ion. Phenylacetate is then degraded. The first step involves phenylacetate interacting with an coenzyme A and an ATP driven phenylacetate-CoA ligase resulting in the release of a AMP, a diphosphate and a phenylacetyl-CoA. This resulting compound the interacts with a hydrogen ion, NADPH, and oxygen molecule through a ring 1,2-phenylacetyl-CoA epoxidase protein complex resulting in the release of a water molecule, an NADP and a 2-(1,2-epoxy-1,2-dihydrophenyl)acetyl-CoA. This compound is then metabolized by a ring 1,2 epoxyphenylacetyl-CoA isomerase resulting in a 2-oxepin-2(3H)-ylideneacetyl-CoA. This compound is then hydrolated through a oxepin-CoA hydrolase resulting in a 3-oxo-5,6-didehydrosuberyl-CoA semialdehyde. This commpound then interacts with a water molecule and NADP driven 3-oxo-5,6-dehydrosuberyl-CoA semialadehyde dehydrogenase resulting in 2 hydrogen ions, a NADPH and a 3-oxo-5,6-didehydrosuberyl-CoA. The resulting compound interacts with a coenzyme A and a 3-oxo-5,6 dehydrosuberyl-CoA thiolase resulting in an acetyl-CoA and a 2,3-didehydroadipyl-CoA. This resulting compound is the hydrated by a 2,3-dehydroadipyl-CoA hydratas resulting in a 3-hydroxyadipyl-CoA whuch is dehydrogenated through an NAD driven 3-hydroxyadipyl-CoA dehydrogenase resulting in a NADH, a hydrogen ion and a 3-oxoadipyl-CoA. The latter compound then interacts with conezyme A through a beta-ketoadipyl-CoA thiolase resulting in an acetyl-CoA and a succinyl-CoA. The succinyl-CoA is then integrated into the TCA cycle.